PJ (cumbof/muODE): sulfate activation for sulfonation
Organism: an organism or community that the file does not name
4 reactions and 3 genes.

reaction | equation | compartment | EC | gene rule | PMID
ATP:sulfate adenylyltransferase | ATP + Sulfate <-> PPi + APS | cytosol | 2.7.7.4 | CP102285_1_1160 and CP102285_1_1161 | -
ATP:adenylylsulfate 3'-phosphotransferase | ATP + APS -> H+ + ADP + 3-phosphoadenylylsulfate | cytosol | 2.7.1.25 | CP102285_1_1159 | -
ATP:selenate adenylyltransferase | ATP + Selenate -> PPi + H+ + Adenylylselenate | cytosol | 2.7.7.4 | CP102285_1_1160 and CP102285_1_1161 | -
ATP:adenylylsulfate 3'-phosphotransferase | ATP + Adenylylselenate -> H+ + ADP + 3'-Phosphoadenylylselenate | cytosol | 2.7.1.25 | CP102285_1_1159 | -